Cardiolipin Biosynthesis CL(14:0/15:0/18:1(11Z)/18:3(9Z,12Z,15Z)) (SMP0096480, PW097503)

Organism: Drosophila melanogaster
Category: Metabolic

Reactions
1. NADH + Dihydroxyacetone phosphate + Hydrogen Ion => NAD + Glycerol 3-phosphate; catalyst: Glycerol-3-phosphate dehydrogenase [NAD(+)], cytoplasmic (Gpdh)
2. Tetradecanoyl-CoA + Glycerol 3-phosphate => Coenzyme A + LPA(14:0/0:0); catalyst: BcDNA.GH07066 (mino)
3. Pentadecanoyl-CoA + LPA(14:0/0:0) => Coenzyme A + PA(14:0/15:0); catalyst: 1-acyl-sn-glycerol-3-phosphate acyltransferase (Agpat1)
4. Transport: PA(14:0/15:0) [Mitochondrial Outer Membrane] => PA(14:0/15:0) [Mitochondrial Inner Membrane]
5. Cytidine triphosphate + PA(14:0/15:0) => CDP-DG(14:0/15:0) + Pyrophosphate; catalyst: Phosphatidate cytidylyltransferase (CdsA-RA); EC 2.7.7.41
6. CDP-DG(14:0/15:0) + Glycerol 3-phosphate => Cytidine monophosphate + PGP(14:0/15:0); catalyst: CDP-diacylglycerol--glycerol-3-phosphate 3-phosphatidyltransferase (PL D); EC 2.7.8.5
7. Water + PGP(14:0/15:0) => PG(14:0/15:0) + Phosphate; catalyst: Phosphatidylglycerophosphatase and protein-tyrosine phosphatase 1 (PTPMT1)
8. PG(14:0/15:0) + CDP-DG(18:1(11Z)/18:3(9Z,12Z,15Z)) => Cytidine monophosphate + CL(14:0/15:0/18:1(11Z)/18:3(9Z,12Z,15Z)); catalyst: Probable cardiolipin synthase (CMP-forming) (CLS)

Linked pathways
Glycolysis via Dihydroxyacetone phosphate

Proteins
Phosphatidate cytidylyltransferase (CdsA-RA, B6IDT4); BcDNA.GH07066 (mino, Q9Y137); 1-acyl-sn-glycerol-3-phosphate acyltransferase (Agpat1, Q9VYJ4); Glycerol-3-phosphate dehydrogenase [NAD(+)], cytoplasmic (Gpdh, Q9VML0); CDP-diacylglycerol--glycerol-3-phosphate 3-phosphatidyltransferase (PL D, Q9VE36); Phosphatidylglycerophosphatase and protein-tyrosine phosphatase 1 (PTPMT1, Q9VCI6); Probable cardiolipin synthase (CMP-forming) (CLS, Q9VBN4)

Metabolites
CDP-DG(14:0/15:0); CDP-DG(18:1(11Z)/18:3(9Z,12Z,15Z)); CL(14:0/15:0/18:1(11Z)/18:3(9Z,12Z,15Z)); Coenzyme A; Cytidine monophosphate; Cytidine triphosphate; Dihydroxyacetone phosphate; Glycerol 3-phosphate; Hydrogen Ion; LPA(14:0/0:0); NAD; NADH; PA(14:0/15:0); PG(14:0/15:0); PGP(14:0/15:0); Pentadecanoyl-CoA; Phosphate; Pyrophosphate; Tetradecanoyl-CoA; Water

Summary
Cardiolipin (CL) is an important component of the inner mitochondrial membrane where it constitutes about 20% of the total lipid composition. It is essential for the optimal function of numerous enzymes that are involved in mitochondrial energy metabolism (Wikipedia). Cardiolipin biosynthesis occurs mainly in the mitochondria, but there also exists an alternative synthesis route for CDP-diacylglycerol that takes place in the endoplasmic reticulum. This second route may supplement this pathway. All membrane-localized enzymes are coloured dark green in the image. First, dihydroxyacetone phosphate (or glycerone phosphate) from glycolysis is used by the cytosolic enzyme glycerol-3-phosphate dehydrogenase [NAD(+)] to synthesize sn-glycerol 3-phosphate. Second, the mitochondrial outer membrane enzyme glycerol-3-phosphate acyltransferase esterifies an acyl-group to the sn-1 position of sn-glycerol 3-phosphate to form 1-acyl-sn-glycerol 3-phosphate (lysophosphatidic acid or LPA). Third, the enzyme 1-acyl-sn-glycerol-3-phosphate acyltransferase converts LPA into phosphatidic acid (PA or 1,2-diacyl-sn-glycerol 3-phosphate) by esterifying an acyl-group to the sn-2 position of the glycerol backbone. PA is then transferred to the inner mitochondrial membrane to continue cardiolipin synthesis. Fourth, magnesium-dependent phosphatidate cytidylyltransferase catalyzes the conversion of PA into CDP-diacylglycerol. Fifth, CDP-diacylglycerol--glycerol-3-phosphate 3-phosphatidyltransferase synthesizes phosphatidylglycerophosphate (PGP). Sixth, phosphatidylglycerophosphatase and protein-tyrosine phosphatase dephosphorylates PGP to form phosphatidylglycerol (PG). Last, cardiolipin synthase catalyzes the synthesis of cardiolipin by transferring a phosphatidyl group from a second CDP-diacylglycerol to PG. It requires a divalent metal cation cofactor.